Metabolic pathways - Streptococcus infantarius subsp. infantarius (part 4 of 4)
KEGG pathway sif01100
Organism: Streptococcus infantarius subsp. infantarius (Prokaryotes > Bacteria > Bacilli > Streptococcus)
Genes are placed on KEGG's reference pathway by orthology. The organism may not use every step.

Further reactions
UDP-N-acetylmuramoyl-L-alanyl-D-glutamyl-6-carboxy-L-lysyl-D-alanyl-D-alanine <=> Undecaprenyl-diphospho-N-acetylmuramoyl-L-alanyl-D-glutamyl-meso-2,6-diaminopimeloyl-D-alanyl-D-alanine. UDP-N-acetylmuramoyl-L-alanyl-D-glutamyl-6-carboxy-L-lysyl-D-alanyl-D-alanine + di-trans,poly-cis-Undecaprenyl phosphate <=> UMP + Undecaprenyl-diphospho-N-acetylmuramoyl-L-alanyl-D-glutamyl-meso-2,6-diaminopimeloyl-D-alanyl-D-alanine (R05630, EC 2.7.8.13). Catalysed by phospho-N-acetylmuramoyl-pentapeptide-transferase: mraY (Sinf_0380).
Undecaprenyl-diphospho-N-acetylmuramoyl-L-alanyl-D-glutamyl-meso-2,6-diaminopimeloyl-D-alanyl-D-alanine <=> Undecaprenyl-diphospho-N-acetylmuramoyl-(N-acetylglucosamine)-L-alanyl-D-glutamyl-meso-2,6-diaminopimeloyl-D-alanyl-D-alanine. Undecaprenyl-diphospho-N-acetylmuramoyl-L-alanyl-D-glutamyl-meso-2,6-diaminopimeloyl-D-alanyl-D-alanine + UDP-N-acetyl-alpha-D-glucosamine <=> Undecaprenyl-diphospho-N-acetylmuramoyl-(N-acetylglucosamine)-L-alanyl-D-glutamyl-meso-2,6-diaminopimeloyl-D-alanyl-D-alanine + UDP (R05032, EC 2.4.1.227). Catalysed by UDP-N-acetylglucosamine--N-acetylmuramyl-(pentapeptide) pyrophosphoryl-undecaprenol N-acetylglucosamine transferase: murG (Sinf_0476).
Sucrose <=> D-Glucose + D-Fructose. Sucrose + H2O <=> D-Fructose + D-Glucose (R00801, EC 3.2.1.26). Catalysed by beta-fructofuranosidase: Sinf_1227, scrB (Sinf_1619).
Sucrose <=> D-Glucose 1-phosphate. Sucrose + Orthophosphate <=> D-Fructose + D-Glucose 1-phosphate (R00803, EC 2.4.1.7). Catalysed by sucrose phosphorylase: Sinf_0203.
Sucrose <=> D-Fructose. Sucrose + Dextran <=> D-Fructose + Dextran (R02120, EC 2.4.1.5). Catalysed by dextransucrase: gtfA (Sinf_0877).
O-Succinyl-L-homoserine <=> 2-Oxobutanoate. O-Succinyl-L-homoserine + H2O <=> 2-Oxobutanoate + Succinate + Ammonia (R00999, EC 2.5.1.48). Catalysed by cystathionine gamma-synthase: metC.
O-Succinyl-L-homoserine <=> L-Homocysteine. O-Succinyl-L-homoserine + Hydrogen sulfide <=> L-Homocysteine + Succinate (R01288, EC 2.5.1.48). Catalysed by cystathionine gamma-synthase: metC.
Nicotinate D-ribonucleotide <=> Nicotinate. Nicotinate D-ribonucleotide + Diphosphate + ADP + Orthophosphate <=> Nicotinate + 5-Phospho-alpha-D-ribose 1-diphosphate + ATP + H2O + H+ (R01724, EC 6.3.4.21). Catalysed by nicotinate phosphoribosyltransferase: pncB (Sinf_0386).
Nicotinate D-ribonucleotide <=> Deamino-NAD+. Deamino-NAD+ + H2O <=> AMP + Nicotinate D-ribonucleotide (R03004, EC 3.6.1.22). Catalysed by NAD+ diphosphatase: Sinf_1425.
Nicotinate D-ribonucleoside <=> Nicotinate. Nicotinate D-ribonucleoside + Orthophosphate <=> Nicotinate + alpha-D-Ribose 1-phosphate + H+ (R02295, EC 2.4.2.1). Catalysed by purine-nucleoside phosphorylase: punA; purine-nucleoside phosphorylase: deoD.
NAD+ <=> NADP+. ATP + NAD+ <=> ADP + NADP+ (R00104, EC 2.7.1.23). Catalysed by NAD+ kinase: ppnK (Sinf_0825).
dGDP <=> dGTP. dGTP + Pyruvate <=> dGDP + Phosphoenolpyruvate (R01858, EC 2.7.1.40). Catalysed by pyruvate kinase: pyk.
dGDP <=> dGMP. ATP + dGMP <=> ADP + dGDP (R02090, EC 2.7.4.8). Catalysed by guanylate kinase: gmk.
dCDP <=> dCMP. ATP + dCMP <=> ADP + dCDP (R01665, EC 2.7.4.25). Catalysed by CMP/dCMP kinase: cmk.
L-Alanine <=> D-Alanine (R00401, EC 5.1.1.1). Catalysed by alanine racemase: alr (Sinf_1612).
Indole <=> L-Tryptophan. L-Serine + Indole <=> L-Tryptophan + H2O (R00674, EC 4.2.1.20). Catalysed by tryptophan synthase alpha chain: trpA; tryptophan synthase beta chain: trpB.
Pyridoxamine phosphate <=> Pyridoxamine. ATP + Pyridoxamine <=> ADP + Pyridoxamine phosphate (R02493, EC 2.7.1.35). Catalysed by pyridoxine kinase: pdxK, Sinf_0954.
O-Phospho-L-serine <=> L-Cysteine. O-Phospho-L-serine + Hydrogen sulfide <=> L-Cysteine + Orthophosphate (R07274, EC 2.5.1.47). Catalysed by cysteine synthase: cysK.
Thiamine <=> 5-(2-Hydroxyethyl)-4-methylthiazole + 4-Amino-5-hydroxymethyl-2-methylpyrimidine. Thiamine + H2O <=> 4-Amino-5-hydroxymethyl-2-methylpyrimidine + 5-(2-Hydroxyethyl)-4-methylthiazole + H+ (R02133, EC 3.5.99.2). Catalysed by thiaminase (transcriptional activator TenA): tenA (Sinf_1014).
4-Amino-5-aminomethyl-2-methylpyrimidine <=> 4-Amino-5-hydroxymethyl-2-methylpyrimidine. 4-Amino-5-aminomethyl-2-methylpyrimidine + H2O <=> 4-Amino-5-hydroxymethyl-2-methylpyrimidine + Ammonia (R09993, EC 3.5.99.2). Catalysed by thiaminase (transcriptional activator TenA): tenA.
Thymidine <=> dTMP. ATP + Thymidine <=> ADP + dTMP (R01567, EC 2.7.1.21). Catalysed by thymidine kinase: tdk (Sinf_0837).
Thymidine <=> dTMP. dTMP + H2O <=> Thymidine + Orthophosphate (R01569, EC 3.1.3.-). Catalysed by pyrimidine 5'-nucleotidase: Sinf_0688.
Biotin <=> Biotinyl-5'-AMP. ATP + Biotin <=> Diphosphate + Biotinyl-5'-AMP (R01074, EC 6.3.4.15). Catalysed by BirA family transcriptional regulator, biotin operon repressor / biotin---[acetyl-CoA-carboxylase] ligase: birA (Sinf_0598).
Biotinyl-5'-AMP <=> Holo-[carboxylase]. Biotinyl-5'-AMP + Apo-[carboxylase] <=> AMP + Holo-[carboxylase] (R05145, EC 6.3.4.15). Catalysed by BirA family transcriptional regulator, biotin operon repressor / biotin---[acetyl-CoA-carboxylase] ligase: birA.
HCO3- <=> CO2. HCO3- + H+ <=> CO2 + H2O (R10092, EC 4.2.1.1). Catalysed by carbonic anhydrase: Sinf_1830; carbonic anhydrase: Sinf_1665.
Starch <=> Dextrin. Starch <=> Dextrin + Maltose (R02112, EC 3.2.1.1). Catalysed by alpha-amylase: Sinf_0846, amyE (Sinf_1443).
Maltodextrin <=> Maltose. Maltodextrin + H2O <=> Maltose (R11262, EC 3.2.1.1). Catalysed by alpha-amylase: Sinf_0846, amyE.
Maltose <=> D-Glucose. Amylose + n D-Glucose <=> n Maltose (R05196, EC 2.4.1.25). Catalysed by 4-alpha-glucanotransferase: malQ.
Tetrahydrobiopterin <=> 7,8-Dihydrobiopterin. Tetrahydrobiopterin + NADP+ <=> 7,8-Dihydrobiopterin + NADPH + H+ (R11765, EC 1.5.1.3). Catalysed by dihydrofolate reductase: dfrA.
Propanoate <=> Propanoyl phosphate. ATP + Propanoate <=> ADP + Propanoyl phosphate (R01353, EC 2.7.2.1). Catalysed by acetate kinase: ack.
D-Tagatose 6-phosphate <=> D-Tagatose 1,6-bisphosphate. D-Tagatose 6-phosphate + ATP <=> D-Tagatose 1,6-bisphosphate + ADP (R03236, EC 2.7.1.11, 2.7.1.144). Catalysed by 6-phosphofructokinase 1: pfkA; tagatose 6-phosphate kinase: lacC (Sinf_0184).
D-Tagatose 1,6-bisphosphate <=> D-Glyceraldehyde 3-phosphate. D-Tagatose 1,6-bisphosphate <=> Glycerone phosphate + D-Glyceraldehyde 3-phosphate (R01069, EC 4.1.2.40). Catalysed by tagatose 1,6-diphosphate aldolase: lacD (Sinf_0185).
D-Tagatose 6-phosphate <=> D-Tagatose 1,6-bisphosphate. CTP + D-Tagatose 6-phosphate <=> CDP + D-Tagatose 1,6-bisphosphate (R03237, EC 2.7.1.11). Catalysed by 6-phosphofructokinase 1: pfkA.
D-Tagatose 6-phosphate <=> D-Tagatose 1,6-bisphosphate. UTP + D-Tagatose 6-phosphate <=> UDP + D-Tagatose 1,6-bisphosphate (R03238, EC 2.7.1.11). Catalysed by 6-phosphofructokinase 1: pfkA.
D-Tagatose 6-phosphate <=> D-Tagatose 1,6-bisphosphate. ITP + D-Tagatose 6-phosphate <=> IDP + D-Tagatose 1,6-bisphosphate (R03239, EC 2.7.1.11). Catalysed by 6-phosphofructokinase 1: pfkA.
myo-Inositol 4-phosphate <=> myo-Inositol. myo-Inositol 4-phosphate + H2O <=> myo-Inositol + Orthophosphate (R01186, EC 3.1.3.25). Catalysed by myo-inositol-1(or 4)-monophosphatase: Sinf_0996.
Glycerone <=> Glycerone phosphate. Phosphoenolpyruvate + Glycerone <=> Pyruvate + Glycerone phosphate (R01012, EC 2.7.1.121). Catalysed by phosphoenolpyruvate---glycerone phosphotransferase subunit DhaL: Sinf_0882; phosphoenolpyruvate---glycerone phosphotransferase subunit DhaM: Sinf_0883.
3,4-Dihydroxymandelaldehyde <=> 3,4-Dihydroxyphenylethyleneglycol. 3,4-Dihydroxyphenylethyleneglycol + NAD+ <=> 3,4-Dihydroxymandelaldehyde + NADH + H+ (R04880, EC 1.1.1.1). Catalysed by acetaldehyde dehydrogenase / alcohol dehydrogenase: Sinf_0222.
3'-Phosphoadenylyl sulfate <=> Adenylyl sulfate. 3'-Phosphoadenylyl sulfate + H2O <=> Adenylyl sulfate + Orthophosphate (R00508, EC 3.1.3.7). Catalysed by bifunctional oligoribonuclease and PAP phosphatase NrnA: Sinf_1297.
UDP-L-arabinose <=> UDP-L-arabinofuranose (R09009, EC 5.4.99.9). Catalysed by UDP-galactopyranose mutase: Sinf_0727.
Lactose <=> alpha-D-Glucose + D-Galactose. Lactose + H2O <=> alpha-D-Glucose + D-Galactose (R01678, EC 3.2.1.23). Catalysed by beta-galactosidase: lacZ (Sinf_0935).
Lactose <=> Lactose 6'-phosphate. Protein N(pi)-phospho-L-histidine + Lactose <=> Protein histidine + Lactose 6'-phosphate (R04393, EC 2.7.1.207). Catalysed by lactose PTS system EIIA component: Sinf_0191; lactose PTS system EIICB component: Sinf_0192.
D-Galactose 6-phosphate <=> D-Tagatose 6-phosphate (R03240, EC 5.3.1.26). Catalysed by galactose-6-phosphate isomerase: lacA (Sinf_0182), lacB (Sinf_0183).
Raffinose <=> Sucrose. Raffinose + H2O <=> D-Galactose + Sucrose (R01103, EC 3.2.1.22). Catalysed by alpha-galactosidase: Sinf_0199.
Raffinose <=> Melibiose. Raffinose + H2O <=> Melibiose + D-Fructose (R02410, EC 3.2.1.26). Catalysed by beta-fructofuranosidase: Sinf_1227, scrB.
Melibiose <=> D-Glucose. Melibiose + H2O <=> D-Galactose + D-Glucose (R01101, EC 3.2.1.22). Catalysed by alpha-galactosidase: Sinf_0199.
Stachyose <=> D-Gal alpha 1->6D-Gal alpha 1->6D-Glucose. Stachyose + H2O <=> D-Gal alpha 1->6D-Gal alpha 1->6D-Glucose + D-Fructose (R03635, EC 3.2.1.26). Catalysed by beta-fructofuranosidase: Sinf_1227, scrB.
D-Gal alpha 1->6D-Gal alpha 1->6D-Glucose <=> D-Galactose. D-Gal alpha 1->6D-Gal alpha 1->6D-Glucose + H2O <=> D-Galactose + Melibiose (R05549, EC 3.2.1.22). Catalysed by alpha-galactosidase: Sinf_0199.
Raffinose <=> Stachyose. Stachyose + H2O <=> Raffinose + D-Galactose (R03634, EC 3.2.1.22). Catalysed by alpha-galactosidase: Sinf_0199.
sn-Glycerol 3-phosphate <=> Glycerone phosphate. sn-Glycerol 3-phosphate + NAD+ <=> Glycerone phosphate + NADH + H+ (R00842, EC 1.1.1.94). Catalysed by glycerol-3-phosphate dehydrogenase (NAD(P)+): gpdA (Sinf_1834).
sn-Glycerol 3-phosphate <=> Glycerone phosphate. sn-Glycerol 3-phosphate + NADP+ <=> Glycerone phosphate + NADPH + H+ (R00844, EC 1.1.1.94). Catalysed by glycerol-3-phosphate dehydrogenase (NAD(P)+): gpdA.
sn-Glycerol 3-phosphate <=> 1-Acyl-sn-glycerol 3-phosphate. Acyl phosphate + sn-Glycerol 3-phosphate <=> 1-Acyl-sn-glycerol 3-phosphate + Orthophosphate (R12241, EC 2.3.1.275). Catalysed by acyl phosphate:glycerol-3-phosphate acyltransferase: Sinf_0741.
1,2-Diacyl-sn-glycerol <=> Phosphatidate. ATP + 1,2-Diacyl-sn-glycerol <=> ADP + Phosphatidate (R02240, EC 2.7.1.107). Catalysed by diacylglycerol kinase (ATP): Sinf_0609.
Diglucosyldiacylglycerol <=> Glycerophosphoglycoglycerolipid. Phosphatidylglycerol + Diglucosyldiacylglycerol <=> 1,2-Diacyl-sn-glycerol + Glycerophosphoglycoglycerolipid (R05081, EC 2.7.8.20). Catalysed by lipoteichoic acid synthase: Sinf_1175.
1,2-Diacyl-sn-glycerol <=> 1,2-Diacyl-3-alpha-D-glucosyl-sn-glycerol. UDP-glucose + 1,2-Diacyl-sn-glycerol <=> UDP + 1,2-Diacyl-3-alpha-D-glucosyl-sn-glycerol (R10850, EC 2.4.1.337). Catalysed by 1,2-diacylglycerol 3-alpha-glucosyltransferase: Sinf_1420.
1,2-Diacyl-3-alpha-D-glucosyl-sn-glycerol <=> alpha-Kojibiosyldiacylglycerol. UDP-glucose + 1,2-Diacyl-3-alpha-D-glucosyl-sn-glycerol <=> UDP + alpha-Kojibiosyldiacylglycerol (R05164, EC 2.4.1.208). Catalysed by 1,2-diacylglycerol-3-alpha-glucose alpha-1,2-glucosyltransferase: Sinf_1421.
alpha-Kojibiosyldiacylglycerol <=> Glycerophosphoglycoglycerolipid. Phosphatidylglycerol + alpha-Kojibiosyldiacylglycerol <=> 1,2-Diacyl-sn-glycerol + Glycerophosphoglycoglycerolipid (R10849, EC 2.7.8.20). Catalysed by lipoteichoic acid synthase: Sinf_1175.
N-Acetyl-D-glucosamine 6-phosphate <=> D-Glucosamine 6-phosphate. N-Acetyl-D-glucosamine 6-phosphate + H2O <=> D-Glucosamine 6-phosphate + Acetate (R02059, EC 3.5.1.25). Catalysed by N-acetylglucosamine-6-phosphate deacetylase: nagA (Sinf_0367).
Lactosylceramide <=> Globotriaosylceramide. H2O + Globotriaosylceramide <=> D-Galactose + Lactosylceramide (R05961, EC 3.2.1.22). Catalysed by alpha-galactosidase: Sinf_0199.
CDP-diacylglycerol <=> Phosphatidylglycerophosphate. CDP-diacylglycerol + sn-Glycerol 3-phosphate <=> CMP + Phosphatidylglycerophosphate (R01801, EC 2.7.8.5). Catalysed by CDP-diacylglycerol---glycerol-3-phosphate 3-phosphatidyltransferase: pgsA (Sinf_1948).
Phosphatidylglycerophosphate <=> Phosphatidylglycerol. Phosphatidylglycerophosphate + H2O <=> Phosphatidylglycerol + Orthophosphate (R02029, EC 3.1.3.27). Catalysed by phosphatidylglycerophosphatase: Sinf_1591.
Cardiolipin <=> Phosphatidylglycerol. 2 Phosphatidylglycerol <=> Cardiolipin + Glycerol (R07390, EC 2.7.8.-). Catalysed by cardiolipin synthase A/B: cls (Sinf_0958).
D-Glucose 6-phosphate <=> D-Glucose. ATP + D-Glucose <=> ADP + D-Glucose 6-phosphate (R00299, EC 2.7.1.2). Catalysed by glucokinase: glcK.
D-Glucose 6-phosphate <=> D-Fructose 6-phosphate (R00771, EC 5.3.1.9). Catalysed by glucose-6-phosphate isomerase: pgi.
Lactosylceramide <=> Glucosylceramide. Lactosylceramide + H2O <=> Glucosylceramide + D-Galactose (R03355, EC 3.2.1.23). Catalysed by beta-galactosidase: lacZ.
Cys-Gly <=> Glycine + L-Cysteine. Cys-Gly + H2O <=> L-Cysteine + Glycine (R00899, EC 3.4.11.2). Catalysed by aminopeptidase N: pepN (Sinf_0984).
R-S-Cysteinylglycine <=> S-Substituted L-cysteine. R-S-Cysteinylglycine + H2O <=> S-Substituted L-cysteine + Glycine (R04951, EC 3.4.11.2). Catalysed by aminopeptidase N: pepN.
Glutathione disulfide <=> Glutathione. 2 Glutathione + NADP+ <=> Glutathione disulfide + NADPH + H+ (R00115, EC 1.8.1.7). Catalysed by glutathione reductase (NADPH): gor (Sinf_0992), Sinf_1431.
Glutathione disulfide <=> Glutathione. Hydrogen peroxide + 2 Glutathione <=> Glutathione disulfide + 2 H2O (R00274, EC 1.11.1.9). Catalysed by glutathione peroxidase: Sinf_1336.
L-Asparagine <=> L-Aspartate. ATP + L-Aspartate + Ammonia <=> AMP + Diphosphate + L-Asparagine (R00483, EC 6.3.1.1). Catalysed by aspartate--ammonia ligase: asnA (Sinf_0441).
L-Asparagine <=> L-Aspartate. L-Asparagine + H2O <=> L-Aspartate + Ammonia (R00485, EC 3.5.1.1). Catalysed by L-asparaginase: Sinf_1607.
ITP <=> IMP. ITP + H2O <=> IMP + Diphosphate (R00720, EC 3.6.1.66). Catalysed by XTP/dITP diphosphohydrolase: Sinf_1537.
ITP <=> IDP. ATP + IDP <=> ADP + ITP (R00722, EC 2.7.4.6). Catalysed by nucleoside-diphosphate kinase: ndk.
Ethanol <=> Acetaldehyde. Ethanol + NAD+ <=> Acetaldehyde + NADH + H+ (R00754, EC 1.1.1.1). Catalysed by acetaldehyde dehydrogenase / alcohol dehydrogenase: Sinf_0222.
ADP-ribose <=> D-Ribose 5-phosphate. ADP-ribose + H2O <=> AMP + D-Ribose 5-phosphate (R01054, EC 3.6.1.13, 3.6.1.-). Catalysed by ADP-ribose diphosphatase: nudF (Sinf_1461).
Butanal <=> Butanoyl-CoA. Butanal + CoA + NAD+ <=> Butanoyl-CoA + NADH + H+ (R01172, EC 1.2.1.10). Catalysed by acetaldehyde dehydrogenase / alcohol dehydrogenase: Sinf_0222.
O-Acetyl-L-homoserine <=> L-Homocysteine. O-Acetyl-L-homoserine + Hydrogen sulfide <=> L-Homocysteine + Acetate (R01287, EC 2.5.1.49). Catalysed by O-acetylhomoserine (thiol)-lyase: Sinf_1010.
L-Asparagine <=> 2-Oxosuccinamate. L-Asparagine + 2-Oxo acid <=> 2-Oxosuccinamate + L-Amino acid (R01346, EC 2.6.1.14). Catalysed by asparagine---oxo-acid transaminase: aspC (Sinf_1315).
2-Oxosuccinamate <=> Oxaloacetate. 2-Oxosuccinamate + H2O <=> Oxaloacetate + Ammonia (R00348, EC 3.5.1.3). Catalysed by omega-amidase: Sinf_0564.
Deoxycytidine <=> dCMP. dCMP + H2O <=> Deoxycytidine + Orthophosphate (R01664, EC 3.1.3.-). Catalysed by pyrimidine 5'-nucleotidase: Sinf_0688.
(R)-S-Lactoylglutathione <=> (R)-Lactate. (R)-S-Lactoylglutathione + H2O <=> Glutathione + (R)-Lactate (R01736, EC 3.1.2.6). Catalysed by hydroxyacylglutathione hydrolase: Sinf_1318.
O-Acetyl-L-homoserine <=> L-Homoserine. Acetyl-CoA + L-Homoserine <=> CoA + O-Acetyl-L-homoserine (R01776, EC 2.3.1.31). Catalysed by homoserine O-succinyltransferase/O-acetyltransferase: metA.
O-Acetyl-L-homoserine <=> L-Homocysteine. O-Acetyl-L-homoserine + Thiosulfate + Thioredoxin + H+ <=> L-Homocysteine + Sulfite + Thioredoxin disulfide + Acetate (R02026). Catalysed by cystathionine gamma-synthase: metC; O-acetylhomoserine (thiol)-lyase: Sinf_1010.
Nicotinamide-beta-riboside <=> Nicotinamide. Nicotinamide-beta-riboside + Orthophosphate <=> Nicotinamide + alpha-D-Ribose 1-phosphate (R02294, EC 2.4.2.1). Catalysed by purine-nucleoside phosphorylase: punA; purine-nucleoside phosphorylase: deoD.
Nicotinamide D-ribonucleotide <=> NAD+. NAD+ + H2O <=> AMP + Nicotinamide D-ribonucleotide (R00103, EC 3.6.1.22). Catalysed by NAD+ diphosphatase: Sinf_1425.
Nicotinamide D-ribonucleotide <=> NAD+. ATP + Nicotinamide D-ribonucleotide <=> Diphosphate + NAD+ (R00137, EC 2.7.7.18). Catalysed by nicotinate-nucleotide adenylyltransferase: nadD.
Deoxycytidine <=> Deoxyuridine. Deoxycytidine + H2O <=> Deoxyuridine + Ammonia (R02485, EC 3.5.4.5). Catalysed by cytidine deaminase: Sinf_0629.
Deoxyuridine <=> dUMP. ATP + Deoxyuridine <=> ADP + dUMP (R02099, EC 2.7.1.21). Catalysed by thymidine kinase: tdk.
Deoxyuridine <=> dUMP. dUMP + H2O <=> Deoxyuridine + Orthophosphate (R02102, EC 3.1.3.-). Catalysed by pyrimidine 5'-nucleotidase: Sinf_0688.
Deoxyuridine <=> Uracil. Deoxyuridine + Orthophosphate <=> Uracil + 2-Deoxy-D-ribose 1-phosphate (R02484, EC 2.4.2.1). Catalysed by purine-nucleoside phosphorylase: punA; purine-nucleoside phosphorylase: deoD.
beta-D-Fructose 6-phosphate <=> alpha-D-Glucose 6-phosphate. alpha-D-Glucose 6-phosphate <=> beta-D-Fructose 6-phosphate (R02740, EC 5.3.1.9). Catalysed by glucose-6-phosphate isomerase: pgi.
2-Deoxy-D-ribose 1-phosphate <=> 2-Deoxy-D-ribose 5-phosphate (R02749, EC 5.4.2.7). Catalysed by phosphopentomutase: drm.
2-Deoxy-D-ribose 5-phosphate <=> D-Glyceraldehyde 3-phosphate. 2-Deoxy-D-ribose 5-phosphate <=> D-Glyceraldehyde 3-phosphate + Acetaldehyde (R01066, EC 4.1.2.4). Catalysed by deoxyribose-phosphate aldolase: dra (Sinf_0976).
3-Oxoacyl-[acyl-carrier protein] <=> (3R)-3-Hydroxyacyl-[acyl-carrier protein]. (3R)-3-Hydroxyacyl-[acyl-carrier protein] + NADP+ <=> 3-Oxoacyl-[acyl-carrier protein] + NADPH + H+ (R02767, EC 1.1.1.100). Catalysed by 3-oxoacyl-[acyl-carrier protein] reductase: fabG.
(3R)-3-Hydroxyacyl-[acyl-carrier protein] <=> trans-2,3-Dehydroacyl-[acyl-carrier protein]. (3R)-3-Hydroxyacyl-[acyl-carrier protein] <=> trans-2,3-Dehydroacyl-[acyl-carrier protein] + H2O (R10208, EC 4.2.1.59). Catalysed by 3-hydroxyacyl-[acyl-carrier-protein] dehydratase: fabZ.
UDP-N-acetylmuramoyl-L-alanine <=> UDP-N-acetylmuramoyl-L-alanyl-D-glutamate. ATP + UDP-N-acetylmuramoyl-L-alanine + D-Glutamate <=> ADP + Orthophosphate + UDP-N-acetylmuramoyl-L-alanyl-D-glutamate (R02783, EC 6.3.2.9). Catalysed by UDP-N-acetylmuramoylalanine--D-glutamate ligase: murD (Sinf_0475).
UDP-N-acetylmuramoyl-L-alanyl-D-glutamate <=> UDP-N-acetylmuramoyl-L-alanyl-gamma-D-glutamyl-L-lysine. ATP + UDP-N-acetylmuramoyl-L-alanyl-D-glutamate + L-Lysine <=> ADP + Orthophosphate + UDP-N-acetylmuramoyl-L-alanyl-gamma-D-glutamyl-L-lysine (R02786, EC 6.3.2.7). Catalysed by UDP-N-acetylmuramoyl-L-alanyl-D-glutamate-L-lysine ligase: murE (Sinf_1499).
UDP-N-acetylmuramoyl-L-alanyl-gamma-D-glutamyl-L-lysine <=> UDPMurNAc(oyl-L-Ala-D-gamma-Glu-L-Lys-D-Ala-D-Ala). ATP + UDP-N-acetylmuramoyl-L-alanyl-gamma-D-glutamyl-L-lysine + D-Alanyl-D-alanine <=> ADP + Orthophosphate + UDPMurNAc(oyl-L-Ala-D-gamma-Glu-L-Lys-D-Ala-D-Ala) (R04573, EC 6.3.2.10). Catalysed by UDP-N-acetylmuramoyl-tripeptide--D-alanyl-D-alanine ligase: murF.
UDPMurNAc(oyl-L-Ala-D-gamma-Glu-L-Lys-D-Ala-D-Ala) <=> MurAc(oyl-L-Ala-D-gamma-Glu-L-Lys-D-Ala-D-Ala)-diphospho-undecaprenol. UDPMurNAc(oyl-L-Ala-D-gamma-Glu-L-Lys-D-Ala-D-Ala) + di-trans,poly-cis-Undecaprenyl phosphate <=> UMP + MurAc(oyl-L-Ala-D-gamma-Glu-L-Lys-D-Ala-D-Ala)-diphospho-undecaprenol (R05629, EC 2.7.8.13). Catalysed by phospho-N-acetylmuramoyl-pentapeptide-transferase: mraY.
MurAc(oyl-L-Ala-D-gamma-Glu-L-Lys-D-Ala-D-Ala)-diphospho-undecaprenol <=> Undecaprenyl-diphospho-N-acetylmuramoyl-(N-acetylglucosamine)-L-alanyl-gamma-D-glutamyl-L-lysyl-D-alanyl-D-alanine. MurAc(oyl-L-Ala-D-gamma-Glu-L-Lys-D-Ala-D-Ala)-diphospho-undecaprenol + UDP-N-acetyl-alpha-D-glucosamine <=> Undecaprenyl-diphospho-N-acetylmuramoyl-(N-acetylglucosamine)-L-alanyl-gamma-D-glutamyl-L-lysyl-D-alanyl-D-alanine + UDP (R05662, EC 2.4.1.227). Catalysed by UDP-N-acetylglucosamine--N-acetylmuramyl-(pentapeptide) pyrophosphoryl-undecaprenol N-acetylglucosamine transferase: murG.
Undecaprenyl-diphospho-N-acetylmuramoyl-(N-acetylglucosamine)-L-alanyl-gamma-D-glutamyl-L-lysyl-D-alanyl-D-alanine <=> Undecaprenyl-diphospho-N-acetylmuramoyl-(N-acetylglucosamine)-L-alanyl-D-isoglutaminyl-L-lysyl-D-alanyl-D-alanine. ATP + Undecaprenyl-diphospho-N-acetylmuramoyl-(N-acetylglucosamine)-L-alanyl-gamma-D-glutamyl-L-lysyl-D-alanyl-D-alanine + Ammonia <=> ADP + Orthophosphate + Undecaprenyl-diphospho-N-acetylmuramoyl-(N-acetylglucosamine)-L-alanyl-D-isoglutaminyl-L-lysyl-D-alanyl-D-alanine (R05030, EC 6.3.5.13). Catalysed by lipid II isoglutaminyl synthase (glutamine-hydrolysing): Sinf_1265; lipid II isoglutaminyl synthase (glutamine-hydrolysing): Sinf_1264.
Undecaprenyl-diphospho-N-acetylmuramoyl-(N-acetylglucosamine)-L-alanyl-gamma-D-glutamyl-L-lysyl-D-alanyl-D-alanine <=> Undecaprenyl-diphospho-N-acetylmuramoyl-(N-acetylglucosamine)-L-alanyl-gamma-D-glutamyl-L-lysyl-(L-alanyl)-D-alanyl-D-alanine. L-Alanyl-tRNA + Undecaprenyl-diphospho-N-acetylmuramoyl-(N-acetylglucosamine)-L-alanyl-gamma-D-glutamyl-L-lysyl-D-alanyl-D-alanine <=> tRNA(Ala) + Undecaprenyl-diphospho-N-acetylmuramoyl-(N-acetylglucosamine)-L-alanyl-gamma-D-glutamyl-L-lysyl-(L-alanyl)-D-alanyl-D-alanine (R08779, EC 2.3.2.10). Catalysed by serine/alanine adding enzyme: Sinf_1329.
Undecaprenyl-diphospho-N-acetylmuramoyl-(N-acetylglucosamine)-L-alanyl-gamma-D-glutamyl-L-lysyl-(L-alanyl)-D-alanyl-D-alanine <=> Undecaprenyl-diphospho-N-acetylmuramoyl-(N-acetylglucosamine)-L-alanyl-gamma-D-glutamyl-L-lysyl-(L-alanyl-L-alanyl)-D-alanyl-D-alanine. L-Alanyl-tRNA + Undecaprenyl-diphospho-N-acetylmuramoyl-(N-acetylglucosamine)-L-alanyl-gamma-D-glutamyl-L-lysyl-(L-alanyl)-D-alanyl-D-alanine <=> tRNA(Ala) + Undecaprenyl-diphospho-N-acetylmuramoyl-(N-acetylglucosamine)-L-alanyl-gamma-D-glutamyl-L-lysyl-(L-alanyl-L-alanyl)-D-alanyl-D-alanine (R08780, EC 2.3.2.-). Catalysed by alanine adding enzyme: Sinf_1330, fibB (Sinf_1467).
XTP <=> Xanthosine 5'-phosphate. XTP + H2O <=> Xanthosine 5'-phosphate + Diphosphate (R02720, EC 3.6.1.66). Catalysed by XTP/dITP diphosphohydrolase: Sinf_1537.
Pantetheine <=> Pantetheine 4'-phosphate. ATP + Pantetheine <=> ADP + Pantetheine 4'-phosphate (R02971, EC 2.7.1.33). Catalysed by type I pantothenate kinase: coaA.
3-Mercaptolactate <=> Mercaptopyruvate. 3-Mercaptolactate + NAD+ <=> Mercaptopyruvate + NADH + H+ (R03104, EC 1.1.1.27). Catalysed by L-lactate dehydrogenase: ldhA, Sinf_1167.
UDP-N-acetylmuramoyl-L-alanine <=> UDP-N-acetylmuramate. ATP + UDP-N-acetylmuramate + L-Alanine <=> ADP + Orthophosphate + UDP-N-acetylmuramoyl-L-alanine (R03193, EC 6.3.2.8). Catalysed by UDP-N-acetylmuramate--alanine ligase: murC (Sinf_1549).
O-Acetyl-L-homoserine <=> L-Cystathionine. O-Acetyl-L-homoserine + L-Cysteine <=> L-Cystathionine + Acetate (R03217, EC 2.5.1.48). Catalysed by cystathionine gamma-synthase: metC.
Carbamate <=> Carbamoyl phosphate. ATP + Carbamate <=> ADP + Carbamoyl phosphate (R01395, EC 6.3.5.5). Catalysed by carbamoyl-phosphate synthase large subunit: pyrAB; carbamoyl-phosphate synthase small subunit: pyrAA.
L-Selenocysteine <=> L-Alanine + Hydrogen selenide. L-Selenocysteine + Reduced acceptor <=> Hydrogen selenide + L-Alanine + Acceptor (R03599, EC 4.4.1.16). Catalysed by cysteine desulfurase / selenocysteine lyase: sufS (Sinf_0301).
Glutaminyl-tRNA <=> L-Glutamyl-tRNA(Gln). Glutaminyl-tRNA + L-Glutamate + Orthophosphate + ADP <=> L-Glutamyl-tRNA(Gln) + L-Glutamine + ATP + H2O (R03905, EC 6.3.5.7). Catalysed by aspartyl-tRNA(Asn)/glutamyl-tRNA(Gln) amidotransferase subunit A: gatA (Sinf_1598); aspartyl-tRNA(Asn)/glutamyl-tRNA(Gln) amidotransferase subunit B: gatB (Sinf_1597); aspartyl-tRNA(Asn)/glutamyl-tRNA(Gln) amidotransferase subunit C: gatC (Sinf_1599).
L-Glutamyl-tRNA(Gln) <=> L-Glutamate. ATP + L-Glutamate + tRNA(Gln) <=> AMP + Diphosphate + L-Glutamyl-tRNA(Gln) (R03651, EC 6.1.1.24). Catalysed by nondiscriminating glutamyl-tRNA synthetase: gltX.
alpha-D-Galactosyl-(1->4)-beta-D-galactosyl-(1->4)-beta-D-glucosyl-(1<->1)-ceramide <=> Lactosylceramide. alpha-D-Galactosyl-(1->4)-beta-D-galactosyl-(1->4)-beta-D-glucosyl-(1<->1)-ceramide + H2O <=> D-Galactose + Lactosylceramide (R03618, EC 3.2.1.22). Catalysed by alpha-galactosidase: Sinf_0199.
L-Selenocysteine <=> L-Selenocystathionine. O-Phosphorylhomoserine + L-Selenocysteine <=> L-Selenocystathionine + Orthophosphate (R04944, EC 2.5.1.48). Catalysed by cystathionine gamma-synthase: metC.
L-Selenocystathionine <=> Selenohomocysteine. L-Selenocystathionine + H2O <=> Selenohomocysteine + Ammonia + Pyruvate (R04941, EC 4.4.1.13). Catalysed by cysteine-S-conjugate beta-lyase: Sinf_1496.
Selenohomocysteine <=> L-Selenomethionine. Selenohomocysteine + 5-Methyltetrahydropteroyltri-L-glutamate <=> L-Selenomethionine + Tetrahydropteroyltri-L-glutamate (R09365, EC 2.1.1.13, 2.1.1.14). Catalysed by 5-methyltetrahydropteroyltriglutamate--homocysteine methyltransferase: metE; methionine synthase / methylenetetrahydrofolate reductase (NADH): Sinf_1133.
L-Selenomethionine <=> Selenomethionyl-tRNA(Met). ATP + L-Selenomethionine + tRNA(Met) <=> AMP + Diphosphate + Selenomethionyl-tRNA(Met) (R04773, EC 6.1.1.10). Catalysed by methionyl-tRNA synthetase: metS (Sinf_1468).
L-Selenocysteine <=> L-Selenocystathionine. O-Succinyl-L-homoserine + L-Selenocysteine <=> L-Selenocystathionine + Succinate (R04946, EC 2.5.1.48). Catalysed by cystathionine gamma-synthase: metC.
trans-3-Chloroallyl aldehyde <=> trans-3-Chloro-2-propene-1-ol. trans-3-Chloro-2-propene-1-ol + NAD+ <=> trans-3-Chloroallyl aldehyde + NADH + H+ (R05233, EC 1.1.1.1). Catalysed by acetaldehyde dehydrogenase / alcohol dehydrogenase: Sinf_0222.
cis-3-Chloroallyl aldehyde <=> cis-3-Chloro-2-propene-1-ol. cis-3-Chloro-2-propene-1-ol + NAD+ <=> cis-3-Chloroallyl aldehyde + NADH + H+ (R05234, EC 1.1.1.1). Catalysed by acetaldehyde dehydrogenase / alcohol dehydrogenase: Sinf_0222.
(R)-Lipoate <=> Lipoyl-AMP. ATP + (R)-Lipoate <=> Diphosphate + Lipoyl-AMP (R07770, EC 6.3.1.20). Catalysed by lipoate---protein ligase: Sinf_0854.
scyllo-Inositol <=> 2,4,6/3,5-Pentahydroxycyclohexanone. scyllo-Inositol + NADP+ <=> 2,4,6/3,5-Pentahydroxycyclohexanone + NADPH + H+ (R09954, EC 1.1.1.-). Catalysed by scyllo-inositol 2-dehydrogenase (NADP+): Sinf_1463.
Maltose 6'-phosphate <=> Maltose. Maltose 6'-phosphate + H2O <=> Maltose + Orthophosphate (R10486, EC 3.1.3.90). Catalysed by maltose 6'-phosphate phosphatase: Sinf_0163.
L-Allothreonine <=> L-2-Amino-3-oxobutanoic acid. L-Allothreonine + NADP+ <=> L-2-Amino-3-oxobutanoic acid + NADPH + H+ (R10851, EC 1.1.1.381). Catalysed by 3-hydroxy acid dehydrogenase / malonic semialdehyde reductase: Sinf_0828.
(S)-2-Aminobutanoate <=> 2-Oxobutanoate. (S)-2-Aminobutanoate + 2-Oxoglutarate <=> 2-Oxobutanoate + L-Glutamate (R10991, EC 2.6.1.42). Catalysed by branched-chain amino acid aminotransferase: ilvE.
(S)-2-Aminobutanoate <=> gamma-L-Glutamyl-L-2-aminobutyrate. ATP + L-Glutamate + (S)-2-Aminobutanoate <=> ADP + Orthophosphate + gamma-L-Glutamyl-L-2-aminobutyrate (R10993, EC 6.3.2.2). Catalysed by glutamate---cysteine ligase: Sinf_1855.
(R)-Lipoate <=> Enzyme N6-(lipoyl)lysine. ATP + (R)-Lipoate + [Lipoyl-carrier protein]-L-lysine <=> Protein N6-(lipoyl)lysine + AMP + Diphosphate (R11143, EC 6.3.1.20). Catalysed by lipoate---protein ligase: Sinf_0854.
(R)-Lipoate <=> Lipoylprotein. ATP + (R)-Lipoate + Glycine cleavage system H <=> Lipoylprotein + AMP + Diphosphate (R12433, EC 6.3.1.20). Catalysed by lipoate---protein ligase: Sinf_0854.
Dihydrolipoate <=> Dihydrolipoyl-AMP. ATP + Dihydrolipoate <=> Dihydrolipoyl-AMP + Diphosphate (R12434). Catalysed by lipoate---protein ligase: Sinf_0854.
Acyl-[acyl-carrier protein] + Malonyl-[acyl-carrier protein] <=> 3-Oxoacyl-[acyl-carrier protein] + CO2 + Acyl-carrier protein (R02768, EC 2.3.1.179). Catalysed by 3-oxoacyl-[acyl-carrier-protein] synthase II: fabF.

Other genes on the map
pbp2b (Sinf_0526): penicillin-binding protein 2B [K00687]
atpB (Sinf_0611): F0F1 ATP synthase a chain [K02108]
atpE (Sinf_0610): F0F1 ATP synthase c chain [K02110]
atpA (Sinf_0615): F0F1 ATP synthase alpha chain [K02111; EC 7.1.2.2, 7.2.2.1]
atpD (Sinf_0617): F0F1 ATP synthase beta chain [K02112; EC 7.1.2.2, 7.2.2.1]
atpH (Sinf_0614): F0F1 ATP synthase delta chain [K02113]
atpC (Sinf_0618): F0F1 ATP synthase epsilon chain [K02114]
atpG (Sinf_0616): F0F1 ATP synthase gamma chain [K02115]
nagB (Sinf_0551): N-acetylglucosamine-6-phosphate isomerase [K02564; EC 3.5.99.6]
Sinf_0093: penicillin-binding protein 1B [K03693]
ponA (Sinf_0389): penicillin-binding proteins 1A [K05366; EC 2.4.99.28, 3.4.16.4]
dacA (Sinf_0304): penicillin-binding protein5, D-alanyl-D-alanine carboxy peptidase [K07258; EC 3.4.16.4]
Sinf_0266: D-alanyl-D-alanine carboxypeptidase [K07260; EC 3.4.17.14]
Sinf_0565: aspartate aminotransferase [K08969; EC 2.6.1.117]
pbpB (Sinf_0379): penicillin-binding protein 2X [K12556]

Modules complete in this genome
Valine/isoleucine biosynthesis, pyruvate => valine / 2-oxobutanoate => isoleucine (M00019)
Serine biosynthesis, glycerate-3P => serine (M00020)
Cysteine biosynthesis, serine => cysteine (M00021)
Tryptophan biosynthesis, chorismate => tryptophan (M00023)
C10-C20 isoprenoid biosynthesis, bacteria (M00364)
Histidine biosynthesis, PRPP => histidine (M00026)
De novo purine biosynthesis, PRPP + glutamine => IMP (M00048)
Adenine ribonucleotide biosynthesis, IMP => ADP,ATP (M00049)
Guanine ribonucleotide biosynthesis, IMP => GDP,GTP (M00050)
Pyrimidine ribonucleotide biosynthesis, UMP => UDP/UTP,CDP/CTP (M00052)
Deoxyribonucleotide biosynthesis, ADP/GDP/CDP/UDP => dATP/dGTP/dCTP/dUTP (M00053)
C1-unit interconversion, prokaryotes (M00140)
Citrate cycle, first carbon oxidation, oxaloacetate => 2-oxoglutarate (M00010)
Glycolysis, core module involving three-carbon compounds (M00002)
PRPP biosynthesis, ribose-5P => PRPP (M00005)
Glycolysis (Embden-Meyerhof pathway), glucose => pyruvate (M00001)
NAD biosynthesis, aspartate => quinolinate => NAD (M00115)
Proline biosynthesis, glutamate => proline (M00015)
Methionine biosynthesis, aspartate => homoserine => methionine (M00017)
Threonine biosynthesis, aspartate => homoserine => threonine (M00018)
Coenzyme A biosynthesis, pantothenate => CoA (M00120)
UDP-Glc biosynthesis, Glc => UDP-Glc (M00549)
Galactose degradation, Leloir pathway, galactose => alpha-D-glucose-1P (M00632)
UDP-Gal biosynthesis, Gal => UDP-Gal (M00554)
Isoleucine biosynthesis, threonine => 2-oxobutanoate => isoleucine (M00570)
Phosphate acetyltransferase-acetate kinase pathway, acetyl-CoA => acetate (M00579)
Leucine biosynthesis, 2-oxoisovalerate => 2-oxoisocaproate (M00432)
Fatty acid biosynthesis, initiation (M00082)
Fatty acid biosynthesis, elongation (M00083)
Pyruvate oxidation, pyruvate => acetyl-CoA (M00307)
Arginine biosynthesis, ornithine => arginine (M00844)
dTDP-L-Rha biosynthesis, Glc-1P => dTDP-L-Rha (M00793)
Pyrimidine deoxyribonucleotide biosynthesis, UDP => dTTP (M00938)
UDP-GlcNAc biosynthesis, prokaryotes, Fru-6P => UDP-GlcNAc (M00909)
Pyridoxal phosphate biosynthesis, R5P + glyceraldehyde-3P + glutamine => pyridoxal-P (M00916)
Thiamine salvage pathway, HMP/HET => TMP (M00899)
UDP-MurNAc biosynthesis, Fru-6P => UDP-MurNAc (M00995)
PreQ1 biosynthesis, GTP => 7-Aminomethyl-7-deazaguanine (M00988)
UDP-Galf biosynthesis, UDP-Glc => UDP-Galf (M01004)

Related pathways
Glycolysis / Gluconeogenesis; Citrate cycle (TCA cycle); Pentose phosphate pathway; Pentose and glucuronate interconversions; Fructose and mannose metabolism; Galactose metabolism; Fatty acid biosynthesis; Oxidative phosphorylation; Arginine biosynthesis; Purine metabolism; Pyrimidine metabolism; Alanine, aspartate and glutamate metabolism; Glycine, serine and threonine metabolism; Monobactam biosynthesis; Cysteine and methionine metabolism; Valine, leucine and isoleucine degradation; Valine, leucine and isoleucine biosynthesis; Lysine biosynthesis; Lysine degradation; Arginine and proline metabolism; Carbapenem biosynthesis; Histidine metabolism; Tyrosine metabolism; Phenylalanine, tyrosine and tryptophan biosynthesis; Novobiocin biosynthesis; Taurine and hypotaurine metabolism; Selenocompound metabolism; Cyanoamino acid metabolism; D-Amino acid metabolism; Glutathione metabolism; Starch and sucrose metabolism; Other glycan degradation; Amino sugar and nucleotide sugar metabolism; Streptomycin biosynthesis; Polyketide sugar unit biosynthesis; Acarbose and validamycin biosynthesis; O-Antigen nucleotide sugar biosynthesis; O-Antigen repeat unit biosynthesis; Exopolysaccharide biosynthesis; Peptidoglycan biosynthesis; Teichoic acid biosynthesis; Glycerolipid metabolism; Inositol phosphate metabolism; Glycerophospholipid metabolism; Sphingolipid metabolism; Pyruvate metabolism; Chloroalkane and chloroalkene degradation; Naphthalene degradation; Glyoxylate and dicarboxylate metabolism; Propanoate metabolism; Butanoate metabolism; C5-Branched dibasic acid metabolism; One carbon pool by folate; Methane metabolism; Carbon fixation by Calvin cycle; Other carbon fixation pathways; Thiamine metabolism; Riboflavin metabolism; Vitamin B6 metabolism; Nicotinate and nicotinamide metabolism; Pantothenate and CoA biosynthesis; Biotin metabolism; Lipoic acid metabolism; Folate biosynthesis; Terpenoid backbone biosynthesis; Nitrogen metabolism; Sulfur metabolism
